A_muciniphila_BAA835 (cumbof/muODE): S-methyl-5-thio-alpha-D-ribose 1-phosphate degradation III
Organism: an organism or community that the file does not name
3 reactions and 4 genes.

reaction | equation | compartment | EC | gene rule | PMID
rxn00453_c0: O-acetyl-L-homoserine:methanethiol 3-amino-3-carboxypropyltransferase | MTTL + O-Acetyl-L-homoserine => H+ + L-Methionine + Acetate | cytosol | 2.5.1.49 | NC_010655_1_2020 or NC_010655_1_795 | -
rxn00952_c0: O-acetyl-L-homoserine:hydrogen sulfide S-(3-amino-3-carboxypropyl)transferase | O-Acetyl-L-homoserine + H2S => Homocysteine + Acetate | cytosol | 2.5.1.49 | NC_010655_1_2020 or NC_010655_1_795 | -
rxn05733_c0: O3-acetyl-L-serine:thiosulfate 2-amino-2-carboxyethyltransferase (reducing, L-cysteine-forming) | O-Acetyl-L-serine + H2S2O3 + trdrd => H+ + Acetate + L-Cysteine + Sulfite + trdox | cytosol | 2.5.1.49 | NC_010655_1_1303 or NC_010655_1_2020 or NC_010655_1_2021 or NC_010655_1_795 | -